Propanoate metabolism in Lachnospira nov ERR1022391
Subsystem of AGORA2 Lachnospira nov ERR1022391, a genome-scale metabolic model of Lachnospira nov ERR1022391, version 2.01. It holds 4 reactions and 7 genes.
Reactions are grouped by the subsystem they have in other AGORA2 strains.

1. Acetoacetyl Coenzyme A:Acetate Coa-Transferase (AACOAT), EC 6.2.1.16
   Acetoacetate + ATP + Coenzyme A -> Acetoacetyl-CoA + AMP + Diphosphate  (cytoplasm)
   Genes: unknown gene and (ERR1022391.contigs.RAST.CDS.2544 or ERR1022391.contigs.RAST.CDS.847 or ERR1022391.contigs.RAST.CDS.533 or ERR1022391.contigs.RAST.CDS.1019)
   Rhea 16120; KEGG R01357; MetaNetX MNXR95136

2. 2-Oxobutanoate formate lyase (OBTFL), EC 2.3.1.54
   2-Oxobutanoate + Coenzyme A -> Formate + Propanoyl-CoA  (cytoplasm)
   Genes: ERR1022391.contigs.RAST.CDS.1131
   MetaNetX MNXR3938

3. Phosphate acetyltransferase (PTA2), EC 2.3.1.8
   hydrogenphosphate + Propanoyl-CoA -> Coenzyme A + Propanoyl phosphate  (cytoplasm)
   Genes: ERR1022391.contigs.RAST.CDS.2155
   MetaNetX MNXR4501

4. Propionate kinase (PPAKr), EC 2.7.2.1
   ADP + Propanoyl phosphate <-> ATP + Propionate  (cytoplasm)
   Genes: ERR1022391.contigs.RAST.CDS.2154
   MetaNetX MNXR4375

Genes: ERR1022391.contigs.RAST.CDS.2544, ERR1022391.contigs.RAST.CDS.847, ERR1022391.contigs.RAST.CDS.533, ERR1022391.contigs.RAST.CDS.1019, ERR1022391.contigs.RAST.CDS.1131, ERR1022391.contigs.RAST.CDS.2154, ERR1022391.contigs.RAST.CDS.2155